Amino sugar and nucleotide sugar metabolism in Oligella urethralis
Subsystem of 90245.4 (emmamglass/PATHGENN), a genome-scale metabolic model of Oligella urethralis. It holds 14 reactions and 15 genes.
The model file names no subsystems; reactions are grouped by the subsystem or pathway that their identifiers have in BiGG, VMH, KEGG or MetaCyc, so a group may be only a fragment of its pathway.
The model names genes by KEGG entries, such as our:CEQ07_07680. These are probably homologs, not this organism's own genes.

- Chitobiose + H2O ⇌ 2 N-Acetyl-beta-D-glucosamine in the cytosol. chitobiose N-acetylglucosaminohydrolase (EC 3.2.1.52), encoded by our:CEQ07_07680 or pth:PTH_2281 or aak:AA2016_0161.
- CDP-4-dehydro-3,6-dideoxy-D-glucose + H2O + NAD ⇌ CDP-4-dehydro-6-deoxy-D-glucose + NADH + H+ in the cytosol. CDP-4-dehydro-3,6-dideoxy-D-glucose:NAD+ 3-oxydoreductase (EC 1.17.1.1), encoded by our:CEQ07_04715 or bcen:DM39_1985.
- H2O + NADP + CDP-4-dehydro-3,6-dideoxy-D-glucose ⇌ NADPH + H+ + CDP-4-dehydro-6-deoxy-D-glucose in the cytosol. CDP-4-dehydro-3,6-dideoxy-D-glucose:NADP+ 3-oxydoreductase (EC 1.17.1.1), encoded by our:CEQ07_04715 or bcen:DM39_1985.
- NADP + UDP-MurNAc ⇌ NADPH + H+ + UDP-N-acetylglucosamine enolpyruvate in the cytosol. UDP-N-acetylmuramate:NADP+ oxidoreductase (EC 1.1.1.158, 1.3.1.98), encoded by our:CEQ07_03640.
- UDP-MurNAc + NAD ⇌ NADH + H+ + UDP-N-acetylglucosamine enolpyruvate in the cytosol. UDP-N-acetylmuramate:NADP+ oxidoreductase (EC 1.1.1.158, 1.3.1.98), encoded by our:CEQ07_03640.
- H2O + D-Glucosamine phosphate ⇌ NH3 + 6-O-phosphonato-beta-D-fructofuranose in the cytosol. D-Glucosamine-6-Phosphate Aminohydrolase (Ketol Isomerizing) (EC 3.5.99.6), encoded by our:CEQ07_08780.
- D-Glucosamine phosphate ⇌ D-Glucosamine1-phosphate in the cytosol. Phosphoglucosamine Mutase (EC 5.4.2.10), encoded by our:CEQ07_03300.
- D-Glucosamine1-phosphate + Acetyl-CoA → CoA + H+ + N-Acetyl-D-glucosamine1-phosphate in the cytosol. Glucosamine-1-Phosphate N-Acetyltransferase (EC 2.3.1.157), encoded by our:CEQ07_10485.
- UTP + N-Acetyl-D-glucosamine1-phosphate ⇌ UDP-N-acetylglucosamine + PPi in the cytosol. Udp-N-Acetylglucosamine Diphosphorylase (EC 2.7.7.23), encoded by our:CEQ07_10485.
- UDP-N-acetylglucosamine + Phosphoenolpyruvate → UDP-N-acetylglucosamine enolpyruvate + Phosphate in the cytosol. Phosphoenolpyruvate:Udp-N-Acetyl-D-Glucosamine 1-Carboxyvinyl-Transferase (EC 2.5.1.7), encoded by our:CEQ07_10415 or mpli:E1742_16830.
- UDP-N-acetylglucosamine ⇌ UDP-N-acetyl-D-galactosamine in the cytosol. UDP-N-acetyl-D-glucosamine 4-epimerase (EC 5.1.3.2, 5.1.3.7), encoded by our:CEQ07_09730.
- H2O + 2 NAD + UDP-N-acetyl-D-galactosamine ⇌ UDP-N-acetyl-D-galactosaminuronic acid + 2 NADH + 3 H+ in the cytosol. rxn04703 (EC 1.1.1.-), encoded by our:CEQ07_09735.
- UDP-N-acetylglucosamine ⇌ UDP-N-acetyl-D-mannosamine in the cytosol. UDP-N-acetyl-D-glucosamine 2-epimerase (EC 5.1.3.14), encoded by our:CEQ07_09260.
- UDP-N-acetyl-D-mannosamine + H2O + 2 NAD ⇌ UDP-N-acetyl-D-mannosaminouronate + 2 NADH + 3 H+ in the cytosol. UDP-N-acetyl-D-mannosamine:NAD+ 1-oxidoreductase (EC 1.1.1.-, 1.1.1.336), encoded by our:CEQ07_09255.

Genes: our:CEQ07_10485, our:CEQ07_07680, pth:PTH_2281, aak:AA2016_0161, our:CEQ07_10415, mpli:E1742_16830, our:CEQ07_09255, our:CEQ07_04715, bcen:DM39_1985, our:CEQ07_09730, our:CEQ07_09735, our:CEQ07_03640, our:CEQ07_09260, our:CEQ07_08780, our:CEQ07_03300